Folate biosynthesis in Limosilactobacillus reuteri
Subsystem of Lactobacillus reuteri strain 484_32 (Tjmoutinho/Lactobacillus), a genome-scale metabolic model of Limosilactobacillus reuteri. It holds 12 reactions and 7 genes.
The model file names no subsystems; reactions are grouped by the subsystem or pathway that their identifiers have in BiGG, VMH, KEGG or MetaCyc, so a group may be only a fragment of its pathway.

1. 2-amino-4-hydroxy-6-(D-erythro-1,2,3-trihydroxypropyl)-7,8-dihydropteridine glycolaldehyde-lyase, EC 4.1.2.25
   Dihydroneopterin <-> Glycolaldehyde + 6-hydroxymethyl dihydropterin  (cytosol)
   Genes: 1598_._176_._peg_._637

2. ATP:2-amino-4-hydroxy-6-hydroxymethyl-7,8-dihydropteridine 6'-pyrophosphotransferase, EC 2.7.6.3
   ATP + 6-hydroxymethyl dihydropterin <-> AMP + H+ + 2-Amino-4-hydroxy-6-hydroxymethyl-7-8-dihydropteridinediphosphate  (cytosol)
   Genes: 1598_._176_._peg_._636

3. 2-amino-4-hydroxy-6-hydroxymethyl-7,8-dihydropteridine-diphosphate:4-aminobenzoate 2-amino-4-hydroxydihydropteridine-6-methenyltransferase, EC 2.5.1.15
   ABEE + 2-Amino-4-hydroxy-6-hydroxymethyl-7-8-dihydropteridinediphosphate -> PPi + H+ + Dihydropteroate  (cytosol)
   Genes: 1598_._176_._peg_._632

4. 2-amino-4-hydroxy-6-hydroxymethyl-7,8-dihydropteridine:4-aminobenzoate 2-amino-4-hydroxydihydropteridine-6-methenyltransferase, EC 2.5.1.15
   ABEE + 6-hydroxymethyl dihydropterin <-> H2O + Dihydropteroate  (cytosol)
   Genes: 1598_._176_._peg_._632

5. 7,8-dihydropteroate:L-glutamate ligase (ADP-forming), EC 6.3.2.12, 6.3.2.17
   ATP + L-Glutamate + Dihydropteroate -> ADP + Phosphate + H+ + Dihydrofolate  (cytosol)
   Genes: (1598_._176_._peg_._2529 or 1598_._176_._peg_._634) and (1598_._176_._peg_._2529 or 1598_._176_._peg_._634)

6. 5,6,7,8-tetrahydrobiopterin:NAD+ oxidoreductase, EC 1.5.1.34, 1.6.99.7
   NADH + H+ + Dihydrobiopterin <-> NAD + Tetrahydrobiopterin  (cytosol)
   Genes: 1598_._176_._peg_._1669

7. 5,6,7,8-tetrahydrobiopterin:NADP+ oxidoreductase, EC 1.5.1.34
   NADPH + H+ + Dihydrobiopterin <-> NADP + Tetrahydrobiopterin  (cytosol)
   Genes: 1598_._176_._peg_._1669

8. GTP 8,9-hydrolase, EC 3.5.4.16
   H2O + GTP -> Formamidopyrimidine nucleoside triphosphate  (cytosol)
   Genes: 1598_._176_._peg_._635

9. formamidopyrimidine nucleoside triphosphate amidohydrolase, EC 3.5.4.16
   H2O + Formamidopyrimidine nucleoside triphosphate <-> Formate + H+ + 2,5-Diaminopyrimidine nucleoside triphosphate  (cytosol)
   Genes: 1598_._176_._peg_._635

10. 2,5-Diaminopyrimidine nucleoside triphosphate mutase, EC 3.5.4.16
   2,5-Diaminopyrimidine nucleoside triphosphate <-> 2,5-Diamino-6-(5'-triphosphoryl-3',4'-trihydroxy-2'-oxopentyl)- amino-4-oxopyrimidine  (cytosol)
   Genes: 1598_._176_._peg_._635

11. 2-Amino-4-hydroxy-6-(erythro-1,2,3-trihydroxypropyl) dihydropteridine triphosphate hydrolase, EC 3.5.4.16
   2,5-Diamino-6-(5'-triphosphoryl-3',4'-trihydroxy-2'-oxopentyl)- amino-4-oxopyrimidine -> H2O + 7,8-Dihydroneopterin 3'-triphosphate  (cytosol)
   Genes: 1598_._176_._peg_._635

12. Tetrahydrofolate:L-glutamate gamma-ligase (ADP-forming), EC 6.3.2.17
   ATP + L-Glutamate + Tetrahydrofolate -> ADP + Phosphate + H+ + THF-L-glutamate  (cytosol)
   Genes: (1598_._176_._peg_._2529 or 1598_._176_._peg_._634) and (1598_._176_._peg_._2529 or 1598_._176_._peg_._634)

Genes: 1598_._176_._peg_._632, 1598_._176_._peg_._637, 1598_._176_._peg_._635, 1598_._176_._peg_._636, 1598_._176_._peg_._1669, 1598_._176_._peg_._2529, 1598_._176_._peg_._634